Chloroalkane and chloroalkene degradation in Listeria monocytogenes serotype 4b str. LL195
Subsystem of Path2Models BMID000000142225, a genome-scale metabolic model of Listeria monocytogenes serotype 4b str. LL195. It holds 2 reactions and 1 gene.
The model assigns no subsystems; reactions are grouped by the KEGG pathway of their KEGG reaction, so a group may be only a fragment of its pathway. Arrows are two-way because the pipeline did not curate directions.

1. trans-3-Chloro-2-propene-1-ol:NAD+ oxidoreductase, EC 1.1.1.1
   H(+) + NADH(2-) + trans-3-Chloroallyl aldehyde <=> 3-chloroprop-2-en-1-ol + NAD(+)  (intracellular)
   Genes: BN389_16580
   KEGG R05233

2. cis-3-chloro-2-propene-1-ol:NAD+ oxidoreductase, EC 1.1.1.1
   H(+) + NADH(2-) + cis-3-Chloroallyl aldehyde <=> cis-3-chloroprop-2-en-1-ol + NAD(+)  (intracellular)
   Genes: BN389_16580
   KEGG R05234